Fatty acid biosynthesis in Bacteroidales bacterium KA00251
Subsystem of 1497953.0 (lanl/friendlyNets), a genome-scale metabolic model of Bacteroidales bacterium KA00251. It holds 25 reactions and 7 genes.
The model file names no subsystems; reactions are grouped by the subsystem or pathway that their identifiers have in BiGG, VMH, KEGG or MetaCyc, so a group may be only a fragment of its pathway.

- (R)-3-Hydroxyoctanoyl-[acyl-carrier protein] <-> (2E)-Octenoyl-[acp] + H2O in the cytosol. (3R)-3-Hydroxybutanoyl-[acyl-carrier-protein] hydro-lyase (EC 2.3.1.85, 2.3.1.86, 4.2.1.58), encoded by WP_066040622.1.
- (R)-3-Hydroxybutanoyl-[acyl-carrier protein] <-> But-2-enoyl-[acyl-carrier protein] + H2O in the cytosol. (3R)-3-Hydroxybutanoyl-[acyl-carrier-protein] hydro-lyase (EC 4.2.1.58), encoded by WP_066040622.1.
- hexadecanoyl-acp + CoA + H+ <-> Palmitoyl-CoA + ACP in the cytosol. [Acyl-carrier-protein] acetyltransferase, encoded by WP_066041544.1.
- Malonyl-CoA + H+ + ACP <-> CoA + Malonyl-acyl-carrierprotein- in the cytosol. Malonyl-CoA:[acyl-carrier-protein] S-malonyltransferase (EC 2.3.1.39, 2.3.1.85, 2.3.1.86), encoded by WP_066040310.1 or WP_066041544.1.
- Butyryl-ACP + Malonyl-acyl-carrierprotein- -> 3-Oxohexanoyl-[acp] + CO2 + ACP in the cytosol. butyryl-[acyl-carrier protein]:malonyl-[acyl-carrier-protein] C-acyltransferase (decarboxylating) (EC 2.3.1.179, 2.3.1.180, 2.3.1.41), encoded by WP_066040308.1.
- D-3-Hydroxyhexanoyl-[acp] + NADP <-> NADPH + 3-Oxohexanoyl-[acp] in the cytosol. (3R)-3-Hydroxyhexanoyl-[acyl-carrier-protein]:NADP+ oxidoreductase (EC 1.1.1.100, 2.3.1.85, 2.3.1.86), encoded by WP_066040079.1.
- Acetyl-CoA + ACP <-> CoA + Acetyl-ACP in the cytosol. acetyl-CoA:[acyl-carrier-protein] S-acetyltransferase (EC 2.3.1.179, 2.3.1.180, 2.3.1.38), encoded by WP_066040310.1.
- Acetyl-ACP + Malonyl-acyl-carrierprotein- -> CO2 + Acetoacetyl-ACP + ACP in the cytosol. Acyl-[acyl-carrier-protein]:malonyl-[acyl-carrier-protein] C-acyltransferase (decarboxylating) (EC 2.3.1.179, 2.3.1.180, 2.3.1.41), encoded by WP_066040308.1.
- NADP + (R)-3-Hydroxybutanoyl-[acyl-carrier protein] <-> NADPH + Acetoacetyl-ACP in the cytosol. (3R)-3-Hydroxybutanoyl-[acyl-carrier protein]:NADP+ oxidoreductase (EC 1.1.1.100, 2.3.1.85, 2.3.1.86), encoded by WP_066040079.1.
- Hexanoyl-ACP + H+ + Malonyl-acyl-carrierprotein- -> 3-oxooctanoyl-acp + CO2 + ACP in the cytosol. hexanoyl-[acyl-carrier protein]:malonyl-[acyl-carrier-protein] C-acyltransferase (decarboxylating) (EC 2.3.1.179, 2.3.1.180, 2.3.1.41), encoded by WP_066040308.1.
- NADP + (R)-3-Hydroxyoctanoyl-[acyl-carrier protein] <-> NADPH + H+ + 3-oxooctanoyl-acp in the cytosol. (3R)-3-Hydroxyoctanoyl-[acyl-carrier-protein]:NADP+ oxidoreductase (EC 1.1.1.100, 2.3.1.85, 2.3.1.86), encoded by WP_066040079.1.
- Acetyl-CoA + Malonyl-acyl-carrierprotein- -> Acetoacetyl-ACP + CoA + CO2 in the cytosol. FabH (EC 2.3.1.180), encoded by WP_066042857.1.
- Decanoyl-ACP + Malonyl-acyl-carrierprotein- -> 3-oxododecanoyl-acp + CO2 + ACP in the cytosol. Decanoyl-[acyl-carrier protein]:malonyl-[acyl-carrier-protein] C-acyltransferase (decarboxylating) (EC 2.3.1.179, 2.3.1.180, 2.3.1.41), encoded by WP_066040308.1.
- D-3-Hydroxydodecanoyl-[acp] + NADP <-> NADPH + 3-oxododecanoyl-acp in the cytosol. (3R)-3-Hydroxydodecanoyl-[acyl-carrier-protein]:NADP+ oxidoreductase (EC 1.1.1.100, 2.3.1.85, 2.3.1.86), encoded by WP_066040079.1.
- Dodecanoyl-ACP + Malonyl-acyl-carrierprotein- -> 3-oxotetradecanoyl-acp + CO2 + ACP in the cytosol. dodecanoyl-[acyl-carrier-protein]:malonyl-[acyl-carrier-protein] C-acyltransferase (decarboxylating) (EC 2.3.1.179, 2.3.1.180, 2.3.1.41), encoded by WP_066040308.1.
- NADP + HMA <-> NADPH + 3-oxotetradecanoyl-acp in the cytosol. (3R)-3-Hydroxytetradecanoyl-[acyl-carrier-protein]:NADP+ oxidoreductase (EC 1.1.1.100, 2.3.1.85, 2.3.1.86), encoded by WP_066040079.1.
- Myristoyl-ACP + Malonyl-acyl-carrierprotein- -> CO2 + 3-oxohexadecanoyl-acp + ACP in the cytosol. Tetradecanoyl-[acyl-carrier protein]:malonyl-[acyl-carrier-protein] C-acyltransferase (decarboxylating) (EC 2.3.1.179, 2.3.1.180, 2.3.1.41), encoded by WP_066040308.1.
- R-3-hydroxypalmitoyl-acyl-carrierprotein- + NADP <-> 3-oxohexadecanoyl-acp + NADPH in the cytosol. (3R)-3-Hydroxypalmitoyl-[acyl-carrier-protein]:NADP+ oxidoreductase (EC 1.1.1.100, 2.3.1.85, 2.3.1.86), encoded by WP_066040079.1.
- Octanoyl-ACP + Malonyl-acyl-carrierprotein- -> CO2 + 3-oxodecanoyl-acp + ACP in the cytosol. Octanoyl-[acyl-carrier protein]:malonyl-[acyl-carrier-protein] C-acyltransferase (decarboxylating) (EC 2.3.1.179, 2.3.1.180, 2.3.1.41), encoded by WP_066040308.1.
- (R)-3-Hydroxydecanoyl-[acyl-carrier protein] + NADP <-> 3-oxodecanoyl-acp + NADPH + H+ in the cytosol. (3R)-3-Hydroxydecanoyl-[acyl-carrier-protein]:NADP+ oxidoreductase (EC 1.1.1.100, 2.3.1.85, 2.3.1.86), encoded by WP_066040079.1.
- D-3-Hydroxyhexanoyl-[acp] <-> (2E)-Hexenoyl-[acp] + H2O in the cytosol. (3R)-3-Hydroxybutanoyl-[acyl-carrier-protein] hydro-lyase (EC 2.3.1.85, 2.3.1.86, 4.2.1.58), encoded by WP_066040622.1.
- Palmitate + ATP + CoA -> PPi + AMP + H+ + Palmitoyl-CoA in the cytosol. Palmitate:CoA ligase (AMP-forming) (EC 6.2.1.3), encoded by WP_082713243.1.
- D-3-Hydroxydodecanoyl-[acp] <-> (2E)-Dodecenoyl-[acp] + H2O in the cytosol. (3R)-3-Hydroxybutanoyl-[acyl-carrier-protein] hydro-lyase (EC 2.3.1.85, 2.3.1.86, 4.2.1.58), encoded by WP_066040622.1.
- R-3-hydroxypalmitoyl-acyl-carrierprotein- <-> (2E)-Hexadecenoyl-[acp] + H2O in the cytosol. (3R)-3-Hydroxypalmitoyl-[acyl-carrier-protein] hydro-lyase (EC 2.3.1.85, 2.3.1.86, 4.2.1.61), encoded by WP_066040622.1.
- ATP + Acetyl-CoA + H2CO3 -> ADP + Phosphate + H+ + Malonyl-CoA in the cytosol. Acetyl-CoA:carbon-dioxide ligase (ADP-forming) (EC 6.4.1.2), no gene assigned.

Genes: WP_066040622.1, WP_066040308.1, WP_066042857.1, WP_066041544.1, WP_066040079.1, WP_066040310.1, WP_082713243.1